Drug metabolism - other enzymes in Pseudomonas aeruginosa (strain LESB58)
Subsystem of Path2Models BMID000000141243, a genome-scale metabolic model of Pseudomonas aeruginosa (strain LESB58). It holds 1 reaction and 1 gene.
The model assigns no subsystems; reactions are grouped by the KEGG pathway of their KEGG reaction, so a group may be only a fragment of its pathway. Arrows are two-way because the pipeline did not curate directions.

1. S-Adenosyl-L-methionine:thiopurine S-methyltransferase (MNXR7696_i), EC 2.1.1.67
   H(+) + 6-methylthiopurine + S-adenosyl-L-homocysteine <-> purine-6-thiol + S-adenosyl-L-methionine  (intracellular)
   Genes: MetaCyc_GHJW_2265_MONOMER